16bestgem Phytophthora infestans: docosahexaenoate biosynthesis I (lower eukaryotes)
Organism: Phytophthora infestans
4 reactions and 12 genes.

- (5Z,8Z,11Z,14Z,17Z)-3-oxodocosapentaenoyl-CoA + NAD(P)H + H+ => (3R,5Z,8Z,11Z,14Z,17Z)-3-hydroxydocosapentaenoyl-CoA + NAD(P)+ in the cytosol. RXN-13443, encoded by (PITG_00127T0) or (PITG_02348T0 and PITG_02369T0) or (PITG_02348T0).
- (3R,5Z,8Z,11Z,14Z,17Z)-3-hydroxydocosapentaenoyl-CoA => H2O + (2E,7Z,10Z,13Z,16Z,19Z)-docosahexaenoyl-CoA in the cytosol. RXN-13444, encoded by PITG_14831T0.
- (2E,7Z,10Z,13Z,16Z,19Z)-docosahexaenoyl-CoA + a reduced two electron carrier => (7Z,10Z,13Z,16Z,19Z)-docosapentaenoyl-CoA + an oxidized electron carrier in the cytosol. RXN-13445, encoded by (PITG_07839T0) or (PITG_04333T0) or (PITG_18475T0) or (PITG_04335T0).
- a [glycerolipid]-(5Z,8Z,11Z,14Z,17Z)-icosapentaenoate + CoA <=> (5Z,8Z,11Z,14Z,17Z)-icosapentaenoyl-CoA + a glycerolipid in the cytosol. RXN-17688, encoded by (PITG_01330T0 and PITG_01332T0) or (PITG_18374T0) or (PITG_02011T0).

Genes: PITG_00127T0, PITG_02348T0, PITG_02369T0, PITG_14831T0, PITG_07839T0, PITG_04333T0, PITG_18475T0, PITG_04335T0, PITG_01330T0, PITG_01332T0, PITG_18374T0, PITG_02011T0